Nitrogen metabolism in Saccharomyces cerevisiae S288C
Subsystem of The Consensus Genome-Scale Metabolic Model of Yeast (hongzhonglu/digital_cell_course), a genome-scale metabolic model of Saccharomyces cerevisiae S288C. It holds 6 reactions and 2 genes.

1. bicarbonate formation
   CO2 + H2O <-> bicarbonate + H+  (mitochondrion)
   KEGG R00132; MetaNetX MNXR100482

2. bicarbonate formation
   CO2 + H2O <-> bicarbonate + H+  (nucleus)
   KEGG R00132; MetaNetX MNXR100482

3. bicarbonate formation
   CO2 + H2O <-> bicarbonate + H+  (extracellular)
   KEGG R00132; MetaNetX MNXR100482

4. nitric oxide, NADH2:oxygen oxidoreductase, EC 1.14.12.17
   NADH + 2 oxygen + 2 nitric oxide -> H+ + NAD + 2 nitrate  (cytoplasm)
   Genes: YHB1 [YGR234W]
   KEGG R05724; MetaNetX MNXR101996
   Note: added after new annotation (PR #142) | MetaNetX ID curated (PR #220) | KEGG ID curated (PR #220)

5. nitric oxide, NADPH2:oxygen oxidoreductase, EC 1.14.12.17
   NADPH + 2 oxygen + 2 nitric oxide -> H+ + NADP(+) + 2 nitrate  (cytoplasm)
   Genes: YHB1 [YGR234W]
   KEGG R05725; MetaNetX MNXR101997
   Note: added after new annotation (PR #142)

6. ethylnitronate:oxygen 2-oxidoreductase (nitrite-forming), EC 1.13.12.16
   FMNH2 + oxygen + Ethylnitronate <-> acetaldehyde + FMN + 2 H+ + H2O + Nitrite  (cytoplasm)
   Genes: YJR149W
   KEGG R00025; MetaNetX MNXR106342
   Note: added after new annotation (PR #142)

Genes: YHB1, YJR149W